di-trans,poly-cis-undecaprenyl phosphate biosynthesis in Streptococcus danieliae
Subsystem of Streptococcus_danieliae_DSM22233.comb (thh32/MiMiC2), a genome-scale metabolic model of Streptococcus danieliae. It holds 8 reactions and 1 gene.
The model file names no subsystems; reactions are grouped by the subsystem or pathway that their identifiers have in BiGG, VMH, KEGG or MetaCyc, so a group may be only a fragment of its pathway.

- 7 Isopentenyldiphosphate + trans,trans,cis-Geranylgeranyl diphosphate => 7 H+ + 7 PPi + Bactoprenyl diphosphate in the cytosol. (2E,6E)-farnesyl-diphosphate:isopentenyl-diphosphate cistransferase (adding 8 isopentenyl units) (EC 2.5.1.31), encoded by NODE_197_length_1669_cov_1.222362_168_866.
- H+ + Isopentenyldiphosphate + trans,trans,cis-Geranylgeranyl diphosphate => PPi + ditrans,dicis-Pentaprenyl diphosphate in the cytosol. trans,trans,cis-geranylgeranyl-diphosphate:isopentenyl-diphosphate (EC 2.5.1.31), encoded by NODE_197_length_1669_cov_1.222362_168_866.
- Isopentenyldiphosphate + ditrans,dicis-Pentaprenyl diphosphate => H+ + PPi + ditrans,tricis-Hexaprenyl diphosphate in the cytosol. ditrans,dicis-pentaprenyl-diphosphate:isopentenyl-diphosphate (EC 2.5.1.31), encoded by NODE_197_length_1669_cov_1.222362_168_866.
- Isopentenyldiphosphate + ditrans,tricis-Hexaprenyl diphosphate => H+ + PPi + ditrans,tetracis-Heptaprenyl diphosphate in the cytosol. ditrans,tricis-hexaprenyl-diphosphate:isopentenyl-diphosphate (EC 2.5.1.31), encoded by NODE_197_length_1669_cov_1.222362_168_866.
- Isopentenyldiphosphate + ditrans,tetracis-Heptaprenyl diphosphate => H+ + PPi + ditrans,pentacis-Octaprenyl diphosphate in the cytosol. ditrans,tetracis-heptaprenyl-diphosphate:isopentenyl-diphosphate (EC 2.5.1.31), encoded by NODE_197_length_1669_cov_1.222362_168_866.
- Isopentenyldiphosphate + ditrans,pentacis-Octaprenyl diphosphate => H+ + PPi + ditrans,hexacis-Nonaprenyl diphosphate in the cytosol. ditrans,pentacis-octaprenyl-diphosphate:isopentenyl-diphosphate (EC 2.5.1.31), encoded by NODE_197_length_1669_cov_1.222362_168_866.
- Isopentenyldiphosphate + ditrans,hexacis-Nonaprenyl diphosphate => 3 H+ + PPi + all trans Decaprenyl diphosphate in the cytosol. ditrans,hexacis-nonaprenyl-diphosphate:isopentenyl-diphosphate (EC 2.5.1.31), encoded by NODE_197_length_1669_cov_1.222362_168_866.
- Isopentenyldiphosphate + all trans Decaprenyl diphosphate => H+ + PPi + Bactoprenyl diphosphate in the cytosol. Di-trans-poly-cis-decaprenylcistransferase (EC 2.5.1.31), encoded by NODE_197_length_1669_cov_1.222362_168_866.